# Cardiolipin Biosynthesis CL(18:2(9Z,12Z)/20:4(5Z,8Z,11Z,14Z)/22:5(4Z,7Z,10Z,13Z,16Z)/16:1(9Z)) (PW302011)

Organism: Mus musculus
Category: Metabolic
Propagated by homology from PW219963

## Summary
Cardiolipin (CL) is an important component of the inner mitochondrial membrane where it constitutes about 20% of the total lipid composition. It is essential for the optimal function of numerous enzymes that are involved in mitochondrial energy metabolism (Wikipedia). Cardiolipin biosynthesis occurs mainly in the mitochondria, but there also exists an alternative synthesis route for CDP-diacylglycerol that takes place in the endoplasmic reticulum. This second route may supplement this pathway. All membrane-localized enzymes are coloured dark green in the image. First, dihydroxyacetone phosphate (or glycerone phosphate) from glycolysis is used by the cytosolic enzyme glycerol-3-phosphate dehydrogenase [NAD(+)] to synthesize sn-glycerol 3-phosphate. Second, the mitochondrial outer membrane enzyme glycerol-3-phosphate acyltransferase esterifies an acyl-group to the sn-1 position of sn-glycerol 3-phosphate to form 1-acyl-sn-glycerol 3-phosphate (lysophosphatidic acid or LPA). Third, the enzyme 1-acyl-sn-glycerol-3-phosphate acyltransferase converts LPA into phosphatidic acid (PA or 1,2-diacyl-sn-glycerol 3-phosphate) by esterifying an acyl-group to the sn-2 position of the glycerol backbone. PA is then transferred to the inner mitochondrial membrane to continue cardiolipin synthesis. Fourth, magnesium-dependent phosphatidate cytidylyltransferase catalyzes the conversion of PA into CDP-diacylglycerol. Fifth, CDP-diacylglycerol--glycerol-3-phosphate 3-phosphatidyltransferase synthesizes phosphatidylglycerophosphate (PGP). Sixth, phosphatidylglycerophosphatase and protein-tyrosine phosphatase dephosphorylates PGP to form phosphatidylglycerol (PG). Last, cardiolipin synthase catalyzes the synthesis of cardiolipin by transferring a phosphatidyl group from a second CDP-diacylglycerol to PG. It requires a divalent metal cation cofactor.

## Proteins
Glycerol-3-phosphate dehydrogenase [NAD(+)], cytoplasmic (Gpd1, P13707); Glycerol-3-phosphate dehydrogenase [NAD(+)], cytoplasmic (Gpd1, Q5DTS5); 1-Acyl-sn-glycerol-3-phosphate acyltransferase epsilon (Agpat5, Q9D1E8); 1-acyl-sn-glycerol-3-phosphate acyltransferase epsilon (Agpat5, Q8CGN6); Phosphatidate cytidylyltransferase 2 (Cds2, Q99L43); Phosphatidate cytidylyltransferase 2 (Cds2, Q6NSU1); CDP-diacylglycerol--glycerol-3-phosphate 3-phosphatidyltransferase, mitochondrial (Pgs1, Q8BHF7); CDP-diacylglycerol--glycerol-3-phosphate 3-phosphatidyltransferase, mitochondrial (Pgs1, Q8R4R7); Phosphatidylglycerophosphatase and protein-tyrosine phosphatase 1 (Ptpmt1, Q66GT5); Phosphatidylglycerophosphatase and protein-tyrosine phosphatase 1 (Ptpmt1, Q9D622); Glycerol-3-phosphate acyltransferase; Cardiolipin synthase

## Genes in the diagram
Gpam, Crls1

## Metabolites
Arachidonyl-CoA; CDP-DG(18:2(9Z,12Z)/20:4(5Z,8Z,11Z,14Z)); CDP-DG(22:5(4Z,7Z,10Z,13Z,16Z)/16:1(9Z)); Coenzyme A; Cytidine monophosphate; Cytidine triphosphate; Dihydroxyacetone phosphate; Glycerol 3-phosphate; Hydrogen Ion; Linoleoyl-CoA; LysoPA(18:2(9Z,12Z)/0:0); NAD; NADH; PA(18:2(9Z,12Z)/20:4(5Z,8Z,11Z,14Z)); PG(16:0/16:0); PGP(18:2(9Z,12Z)/20:4(5Z,8Z,11Z,14Z)); Phosphate; Pyrophosphate; Water

## Reactions among these elements
1. Dihydroxyacetone phosphate + NADH => Glycerol 3-phosphate + NAD; catalyst: Glycerol-3-phosphate dehydrogenase [NAD(+)], cytoplasmic (Gpd1)
2. Linoleoyl-CoA + Glycerol 3-phosphate => Coenzyme A + LysoPA(18:2(9Z,12Z)/0:0); catalyst: Glycerol-3-phosphate acyltransferase (Gpam), glycerol-3-phosphate acyltransferase
3. LysoPA(18:2(9Z,12Z)/0:0) + Arachidonyl-CoA => PA(18:2(9Z,12Z)/20:4(5Z,8Z,11Z,14Z)) + Coenzyme A; catalyst: 1-Acyl-sn-glycerol-3-phosphate acyltransferase epsilon (Agpat5)
4. Cytidine triphosphate + PA(18:2(9Z,12Z)/20:4(5Z,8Z,11Z,14Z)) => Pyrophosphate + CDP-DG(18:2(9Z,12Z)/20:4(5Z,8Z,11Z,14Z)); catalyst: Phosphatidate cytidylyltransferase 2 (Cds2)
5. CDP-DG(18:2(9Z,12Z)/20:4(5Z,8Z,11Z,14Z)) + Glycerol 3-phosphate => PGP(18:2(9Z,12Z)/20:4(5Z,8Z,11Z,14Z)) + Cytidine monophosphate; catalyst: CDP-diacylglycerol--glycerol-3-phosphate 3-phosphatidyltransferase, mitochondrial (Pgs1)